Lactobacillus coryniformis subsp. coryniformis strain CRL 1001 (Tjmoutinho/Lactobacillus): Inositol phosphate metabolism
Organism: Loigolactobacillus coryniformis
3 reactions and 2 genes.
The model file names no subsystems; reactions are grouped by the subsystem or pathway that their identifiers have in BiGG, VMH, KEGG or MetaCyc, so a group may be only a fragment of its pathway.

- H2O + Inositol 1-phosphate → Phosphate + L-Inositol in the cytosol. 1D-myo-Inositol 1-phosphate phosphohydrolase (EC 3.1.3.25), encoded by 115541_._4_._peg_._2289.
- H2O + Inositol 4-phosphate → Phosphate + L-Inositol in the cytosol. 1D-myo-Inositol 4-phosphate phosphohydrolase (EC 3.1.3.25), encoded by 115541_._4_._peg_._2289.
- H2O + DKDI → H+ + 5-Deoxy glucuronic acid in the cytosol. 3D-(3,5/4)-Trihydroxycyclohexane-1,2-dione acylhydrolase (decyclizing) (EC 3.7.1.-, 3.7.1.22), encoded by 115541_._4_._peg_._2387.